AGORA2 Streptococcus mutans 15VF2, a genome-scale metabolic model of Streptococcus mutans 15VF2: subsystems with one or two reactions

Benzoate degradation
- 2-Hydroxymuconate ⇌ 4-Oxalocrotonate in the cytosol. 4-oxalocrotonate tautomerase (EC 5.3.2.6), encoded by SMU40_RS03860.
- 2-Carboxy-2,5-dihydro-5-oxofuran-2-acetate + H+ → 5-Oxo-4,5-dihydrofuran-2-acetate + CO2 in the cytosol. 4-carboxymuconolactone decarboxylase (EC 4.1.1.44), encoded by SMU40_RS06405 or trpC [WP_002267346.1].

Zeatin biosynthesis
- ATP + Dimethylallyl diphosphate + H+ ⇌ Isopentenyladenosine-5-triphosphate + Diphosphate in the cytosol. 2-Isopentenyl-diphosphate:ATP delta2-isopentenyltransferase, encoded by WP_002276569.1 or SMU40_RS08565.
- ADP + Dimethylallyl diphosphate + H+ ⇌ Isopnetenyladenosine-5-diphosphate + Diphosphate in the cytosol. 2-Isopentenyl-diphosphate:ADP delta2-isopentenyltransferase, encoded by SMU40_RS08565 or WP_002276569.1.

Carbon fixation pathways in prokaryotes
- 3-hydroxypropanoyl-CoA(4-) ⇌ H2O + acryloyl-CoA(4-) in the cytosol. 3-Hydroxypropionyl-CoA hydro-lyase, encoded by WP_002276621.1.

Aminobenzoate degradation
- 4-nitrophenyl phosphate(2-) + H2O → H+ + phosphate + 4-Hydroxynitrobenzene, p-Nitrophenol in the cytosol. 4-Nitrophenyl phosphate phosphohydrolase (EC 3.1.3.1, 3.1.3.2, 3.1.3.41), encoded by WP_002261929.1.
- Benzamide + H2O → benzoate + Ammonium in the cytosol. Acylamide aminohydrolase (EC 3.5.1.4), encoded by SMU40_RS08095.

Steroid metabolism
- Acetyl-CoA + cortisol ⇌ CoA + Hydrocortisone acetate in the cytosol. Acetyl-CoA:cortisol O-acetyltransferase, encoded by WP_002265713.1.

Atrazine degradation
- Biuret + H2O ⇌ Allophanate + Ammonium in the cytosol. biuret amidohydrolase, encoded by SMU40_RS00845 or WP_002277273.1.
- Biuret + H2O + H+ ⇌ CO2 + Ammonium + Urea in the cytosol. Biuret amidohydrolase, encoded by WP_002277273.1 or SMU40_RS00845.

C5-branched dibasic acid metabolism
- (3S)-Citryl-CoA ⇌ Acetyl-CoA + H+ + Oxaloacetate in the cytosol. (3S)-citryl-CoA oxaloacetate-lyase (acetyl-CoA-forming), encoded by WP_002276629.1.
- 2-Oxobutanoate + CO2 ⇌ H+ + Methyloxaloacetate in the cytosol. methyloxaloacetate carboxy-lyase (2-oxobutanoate-forming), encoded by SMU40_RS08705 or WP_050556519.1.

Toluene degradation
- 4-Methylmuconolactone ⇌ 3-Methylmuconolactone in the cytosol. 4-Carboxymethyl-4-methylbut-2-en-1,4-olide methylmutase, encoded by WP_002277236.1.

Methane metabolism
- hydroxymethylglutathione + NAD+ ⇌ S-formylglutathionate(1-) + H+ + NADH in the cytosol. formaldehyde dehydrogenase (EC 1.1.1, 1.1.1.284), encoded by I6L88_RS09435 [WP_002265176.1] or SMU40_RS08405.
- S-(hydroxymethyl)glutathione(1-) + NADP+ ⇌ S-formylglutathionate(1-) + H+ + NADPH in the cytosol. S-(hydroxymethyl)glutathione:NADP+ oxidoreductase (EC 1.1.1.284), encoded by I6L88_RS09435 [WP_002265176.1] or SMU40_RS08405.

Bile acid metabolism
- Glycodeoxycholic Acid + H2O → deoxycholic acid + Glycine + H+ in the extracellular space. Glycodeoxycholate hydrolysis by bile salt hydrolase (EC 3.5.1.24), encoded by I6L88_RS05615 [WP_002266079.1] or SMU40_RS06415 or WP_002276763.1.
- H2O + Taurodeoxycholic acid → deoxycholic acid + Taurine in the extracellular space. Taurodeoxycholate hydrolysis by bile salt hydrolase (EC 3.5.1.24), encoded by SMU40_RS06415 or WP_002276763.1 or I6L88_RS05615 [WP_002266079.1].

tRNA Charging
- L-Glutamyl-tRNA(Glu) + H+ + NADPH → L-Glutamate 1-semialdehyde + NADP+ + tRNA (Glu) in the cytosol. glutamyl-tRNA reductase (EC 1.2.1.70), no gene assigned.
- ATP + L-glutamate + tRNA (Glu) → AMP + L-Glutamyl-tRNA(Glu) + Diphosphate in the cytosol. Glutamyl-tRNA synthetase (EC 6.1.1.17), encoded by SMU40_RS02625.

Geraniol degradation
- H2O + NAD+ + trans-Citral ⇌ Geranic acid + 2 H+ + NADH in the cytosol. geranial:NAD+ oxidoreductase, encoded by SMU40_RS04515 or WP_002276937.1.

Biosynthesis of siderophore group nonribosomal peptides
- H2O + Isochorismate → 2,3-Dihydro-2,3-dihydroxybenzoate + Pyruvate in the cytosol. isochorismatase (EC 3.3.2.1), encoded by WP_002268947.1.

Histone phosphorylation
- Protein serine ⇌ [Protein]-D-serine in the cytosol. [Protein]-L-serine epimerase, encoded by SMU40_RS07840 or racE [WP_002264058.1].
- ATP + Protein histidine → ADP + H+ + Protein N-pros-phosphohistidine in the cytosol. ATP:protein-L-histidine N(pi)-phosphotransferase, encoded by I6L88_RS00060 [WP_002263443.1] or SMU40_RS05095 or SMU40_RS06295.

Limonene and pinene degradation
- cis-2-Methyl-5-isopropylhexa-2,5-dienal + H2O + NAD+ ⇌ cis-2-Methyl-5-isopropylhexa-2,5-dienoic acid + 2 H+ + NADH in the cytosol. cis-2-Methyl-5-isopropylhexa-2,5-dienal dehydrogenase, encoded by WP_002276937.1 or SMU40_RS04515.
- H2O + NAD+ + trans-2-Methyl-5-isopropylhexa-2,5-dienal ⇌ 2 H+ + NADH + trans-2-Methyl-5-isopropylhexa-2,5-dienoic acid in the cytosol. trans-2-Methyl-5-isopropylhexa-2,5-dienal dehydrogenase, encoded by WP_002276937.1 or SMU40_RS04515.

Primary amine metabolism
- H2O + N-Methyl-2-oxoglutaramate ⇌ 2-Oxoglutarate + methylammonium in the cytosol. N-Methyl-2-oxoglutaramate methylamidohydrolase, encoded by SMU40_RS06485 or WP_002276702.1.

Cyanoamino acid metabolism
- (Z)-Phenylacetaldehyde oxime ⇌ Benzyl cyanide + H2O in the cytosol. (Z)-phenylacetaldehyde-oxime hydro-lyase, encoded by WP_002263464.1 or SMU40_RS01670.

Oxidative phosphorylation
- H2O + Diphosphate → H+ + 2 phosphate in the cytosol. Inorganic Diphosphatase (EC 3.6.1.1), encoded by SMU40_RS07695 or I6L88_RS01335 [WP_002262586.1].

Lipoate metabolism
- ATP + Lipoate ⇌ lipoyl-AMP(1-) + Diphosphate in the cytosol. RE1944 (EC 2.3.1.65), encoded by SMU40_RS00825.

Carbon fixation in photosynthetic organisms
- H2O + Sedoheptulose 1,7-bisphosphate → phosphate + Sedoheptulose 7-phosphate in the cytosol. Sedoheptulose 1,7-bisphosphate 1-phosphohydrolase, encoded by SMU40_RS07465.

Selenoamino acid metabolism
- H2O + Se-Adenosylselenohomocysteine → Adenosine + Selenohomocysteine in the cytosol. Se-Adenosylselenohomocysteine Hydrolase (EC 3.3.1.1), encoded by WP_002268947.1.

ROS detoxification
- 2 H+ + 2 superoxide → Hydrogen peroxide + O2 in the cytosol. Superoxide Dismutase (EC 1.15.1.1), encoded by SMU40_RS09080.
- Hydrogen peroxide + Reduced thioredoxin → 2 H2O + Oxidized thioredoxin in the cytosol. hydrogen peroxide reductase (thioredoxin) (EC 1.11.1.7), encoded by WP_002264478.1 or SMU40_RS06650.

Taurine and hypotaurine metabolism
- H2O + Hypotaurine + NAD+ ⇌ H+ + NADH + Taurine in the cytosol. Hypotaurine:NAD+ Oxidoreductase, encoded by WP_002274503.1.
- L-arginine + Taurine ⇌ Ornithine + Taurocyamine in the cytosol. L-arginine:taurine amidinotransferase, encoded by SMU40_RS01800.

Others
- ATP + Dephospho-CoA + H+ ⇌ Adenine + 2-(5-triphosphoribosyl)-3-dephospho-CoA in the cytosol. triphosphoribosyl-dephospho-CoA synthase, encoded by upp [WP_002262598.1] or WP_002263708.1 or SMU40_RS07635 or SMU40_RS06205.

CoA catabolism
- N-[(R)-pantothenoyl]-L-cysteinate + ATP ⇌ N-((R)-4-Phosphopantothenoyl)-L-cysteine + ADP + H+ in the cytosol. ATP:Pantothenate 4-Phosphotransferase (EC 2.7.1.33), encoded by SMU40_RS05675.

Bile acid synthesis
- NAD+ + 5beta-cholestane-3alpha,7alpha,26-triol ⇌ H+ + NADH + 3alpha,7alpha-dihydroxy-5beta-cholestan-26-al in the cytosol. Alcohol Dehydrogenase Bile Acid Biosynthesis, encoded by SMU40_RS00860 or SMU40_RS06655.